Starch and sucrose metabolism in an organism or community that the file does not name
Subsystem of P3_C11 (Mvgnu/glyclact), a genome-scale metabolic model of an organism or community that the file does not name. It holds 10 reactions and 5 genes.
The model file names no subsystems; reactions are grouped by the subsystem or pathway that their identifiers have in BiGG, VMH, KEGG or MetaCyc, so a group may be only a fragment of its pathway.

1. Beta-glucosidase (BGLA), EC 3.2.1.21, 3.2.1.74
   Cellobiose + H2O <=> 2 D-Glucose  (cytosol)
   Genes: FEBAMMCA_01984

2. Maltose 6  phosphate glucosidase (MAL6PG), EC 3.2.1.122
   H2O + Maltose 6'-phosphate <=> D-Glucose 6-phosphate + D-Glucose  (cytosol)

3. Glycogen synthase  ADPGlc   4 units (GLCS3_1)
   4 ADPglucose => 4 ADP + Glycogen 4 units linear glucan + 4 H+  (cytosol)

4. 1 4 alpha glucan branching enzyme  glyg4n   bglyg4n (GLBRAN3)
   Glycogen 4 units linear glucan => Branching glycogen 4 units  (cytosol)
   Genes: FEBAMMCA_00594

5. Glycogen debranching enzyme  bglyg4n   glyg4n (GLDBRAN3)
   Branching glycogen 4 units => Glycogen 4 units linear glucan  (cytosol)
   Genes: FEBAMMCA_00592

6. Isoamylase (ISOAML)
   Branching glycogen 4 units + H2O => Maltotetraose  (cytosol)
   Genes: FEBAMMCA_00592

7. RXN-12960 (MAK)
   ATP + Maltose <=> ADP + H+ + Alpha-maltose 1-phosphate  (cytosol)

8. Maltosyltransferase  4 units specific (MALTT)
   2 Alpha-maltose 1-phosphate => Glycogen 4 units linear glucan + 2 Phosphate  (cytosol)

9. Alpha glucosidase (MALT), EC 3.2.1.20
   H2O + Maltose => 2 D-Glucose  (cytosol)
   Genes: FEBAMMCA_02805

10. MNXR86162 (PEPA)
   Maltose + Phosphate => H2O + Maltose 6'-phosphate  (cytosol)
   Genes: FEBAMMCA_01683

Genes: FEBAMMCA_01984, FEBAMMCA_00594, FEBAMMCA_00592, FEBAMMCA_02805, FEBAMMCA_01683